One subsystem of Path2Models BMID000000140521, a genome-scale metabolic model of Tepidanaerobacter acetatoxydans (strain DSM 21804 / JCM 16047 / Re1): 19 reactions and 13 genes.
The model assigns no subsystems; reactions are grouped by the KEGG pathway of their KEGG reaction, so a group may be only a fragment of its pathway. Arrows are two-way because the pipeline did not curate directions.

1. 5-phosphoribosylamine:diphosphate phospho-alpha-D-ribosyltransferase (glutamate-amidating), EC 2.4.2.14
   H2O + L-glutamine zwitterion + 5-phosphoribosyl diphosphate ⇌ diphosphate(3-) + 5-phosphonato-D-ribosylaminium(1-) + L-glutamate  (intracellular)
   Genes: TepRe1_1076

2. hydrogen-carbonate:L-glutamine amido-ligase (ADP-forming, carbamate-phosphorylating), EC 6.3.5.5
   H2O + 2 ATP + L-glutamine zwitterion + bicarbonate ⇌ 2 H(+) + carbamoyl phosphate(2-) + 2 ADP + L-glutamate + phosphate  (intracellular)
   Genes: TepRe1_2466

3. carbamoyl-phosphate:L-aspartate carbamoyltransferase, EC 2.1.3.2
   H(+) + N-carbamoyl-L-aspartate(2-) + phosphate ⇌ carbamoyl phosphate(2-) + L-aspartate(1-)  (intracellular)
   Genes: TepRe1_2468

4. L-Aspartate:2-oxoglutarate aminotransferase, EC 2.6.1.1
   oxaloacetate + L-glutamate ⇌ 2-oxoglutarate + L-aspartate(1-)  (intracellular)
   Genes: TepRe1_1330

5. L-Glutamate:NADP+ oxidoreductase (transaminating), EC 1.4.1.13
   H(+) + 2-oxoglutarate + L-glutamine zwitterion + NADPH ⇌ NADP(+) + 2 L-glutamate  (intracellular)
   Genes: TepRe1_0372 or TepRe1_1304 or TepRe1_1330

6. L-glutamate:NAD+ oxidoreductase (transaminating), EC 1.4.1.14
   H(+) + NADH(2-) + 2-oxoglutarate + L-glutamine zwitterion ⇌ NAD(+) + 2 L-glutamate  (intracellular)
   Genes: TepRe1_0372 or TepRe1_1304 or TepRe1_1330

7. L-glutamate:NAD+ oxidoreductase (deaminating), EC 1.4.1.2, 1.4.1.3, 1.4.1.4
   H2O + NAD(+) + L-glutamate ⇌ H(+) + NADH(2-) + NH4(+) + 2-oxoglutarate  (intracellular)
   Genes: TepRe1_1304 or TepRe1_0372 or TepRe1_1330

8. L-Glutamate:NADP+ oxidoreductase (deaminating), EC 1.4.1.13, 1.4.1.2, 1.4.1.3, 1.4.1.4
   H2O + NADP(+) + L-glutamate ⇌ H(+) + NH4(+) + 2-oxoglutarate + NADPH  (intracellular)
   Genes: TepRe1_0372 or TepRe1_1304 or TepRe1_1330

9. L-Alanine:2-oxoglutarate aminotransferase, EC 2.6.1.2
   pyruvate + L-glutamate ⇌ 2-oxoglutarate + L-alanine zwitterion  (intracellular)
   Genes: TepRe1_1566 or TepRe1_1330

10. L-Alanine:NAD+ oxidoreductase (deaminating), EC 1.4.1.1
   H2O + L-alanine zwitterion + NAD(+) ⇌ H(+) + NADH(2-) + NH4(+) + pyruvate  (intracellular)
   Genes: TepRe1_1566

11. (S)-1-pyrroline-5-carboxylate:NAD+ oxidoreductase, EC 1.5.1.-, 1.5.1.12
   2 H2O + (S)-1-pyrroline-5-carboxylate + NAD(+) ⇌ H(+) + NADH(2-) + L-glutamate  (intracellular)
   Genes: TepRe1_0046

12. L-Glutamine amidohydrolase, EC 1.4.1.13, 1.4.7.1, 3.5.1.2, 3.5.1.38, 4.3.3.6, 6.3.5.4, 6.3.5.5
   H2O + L-glutamine zwitterion ⇌ NH4(+) + L-glutamate  (intracellular)
   Genes: TepRe1_2495

13. (S)-1-pyrroline-5-carboxylate:NADP+ oxidoreductase, EC 1.5.1.12
   2 H2O + (S)-1-pyrroline-5-carboxylate + NADP(+) ⇌ H(+) + NADPH + L-glutamate  (intracellular)
   Genes: TepRe1_0046

14. L-Glutamate:ammonia ligase (ADP-forming), EC 6.3.1.2
   H(+) + L-glutamine zwitterion + ADP + phosphate ⇌ NH4(+) + ATP + L-glutamate  (intracellular)
   Genes: TepRe1_2495

15. L-glutamine:D-fructose-6-phosphate isomerase (deaminating), EC 2.6.1.16
   L-glutamine zwitterion + beta-D-fructofuranose 6-phosphate(2-) ⇌ 2-ammonio-2-deoxy-D-glucopyranose 6-phosphate(1-) + L-glutamate  (intracellular)
   Genes: TepRe1_0467 or TepRe1_1681 or TepRe1_2551

16. L-aspartate:L-glutamine amido-ligase (AMP-forming), EC 6.3.5.4
   H2O + ATP + L-glutamine zwitterion + L-aspartate(1-) ⇌ H(+) + diphosphate(3-) + AMP + L-asparagine zwitterion + L-glutamate  (intracellular)
   Genes: TepRe1_0372

17. L-Aspartate ammonia-lyase, EC 3.5.1.38, 4.3.1.1
   NH4(+) + fumarate(2-) ⇌ L-aspartate(1-)  (intracellular)
   Genes: TepRe1_0646

18. L-alanine:oxaloacetate aminotransferase, EC 2.6.1.12
   pyruvate + L-aspartate(1-) ⇌ L-alanine zwitterion + oxaloacetate  (intracellular)
   Genes: TepRe1_1566

19. L-Alanine:glyoxylate aminotransferase, EC 2.6.1.44
   pyruvate + glycine ⇌ L-alanine zwitterion + glyoxylate  (intracellular)
   Genes: TepRe1_1566

Genes: TepRe1_1076, TepRe1_2466, TepRe1_2468, TepRe1_1330, TepRe1_0646, TepRe1_1566, TepRe1_0372, TepRe1_1304, TepRe1_2495, TepRe1_0046, TepRe1_0467, TepRe1_1681, TepRe1_2551

Subsystem: Alanine, aspartate and glutamate metabolism